# Cardiolipin Biosynthesis CL(15:0/19:0/19:0/i-22:0) (SMP0662555)

Organism: Rattus norvegicus
Category: Metabolite Pathway / Metabolic
Propagated by homology from SMP0222039

## Summary
Cardiolipin (CL) is an important component of the inner mitochondrial membrane where it constitutes about 20% of the total lipid composition. It is essential for the optimal function of numerous enzymes that are involved in mitochondrial energy metabolism (Wikipedia). Cardiolipin biosynthesis occurs mainly in the mitochondria, but there also exists an alternative synthesis route for CDP-diacylglycerol that takes place in the endoplasmic reticulum. This second route may supplement this pathway. All membrane-localized enzymes are coloured dark green in the image. First, dihydroxyacetone phosphate (or glycerone phosphate) from glycolysis is used by the cytosolic enzyme glycerol-3-phosphate dehydrogenase [NAD(+)] to synthesize sn-glycerol 3-phosphate. Second, the mitochondrial outer membrane enzyme glycerol-3-phosphate acyltransferase esterifies an acyl-group to the sn-1 position of sn-glycerol 3-phosphate to form 1-acyl-sn-glycerol 3-phosphate (lysophosphatidic acid or LPA). Third, the enzyme 1-acyl-sn-glycerol-3-phosphate acyltransferase converts LPA into phosphatidic acid (PA or 1,2-diacyl-sn-glycerol 3-phosphate) by esterifying an acyl-group to the sn-2 position of the glycerol backbone. PA is then transferred to the inner mitochondrial membrane to continue cardiolipin synthesis. Fourth, magnesium-dependent phosphatidate cytidylyltransferase catalyzes the conversion of PA into CDP-diacylglycerol. Fifth, CDP-diacylglycerol--glycerol-3-phosphate 3-phosphatidyltransferase synthesizes phosphatidylglycerophosphate (PGP). Sixth, phosphatidylglycerophosphatase and protein-tyrosine phosphatase dephosphorylates PGP to form phosphatidylglycerol (PG). Last, cardiolipin synthase catalyzes the synthesis of cardiolipin by transferring a phosphatidyl group from a second CDP-diacylglycerol to PG. It requires a divalent metal cation cofactor.

## References
PMID 15057822, PMID 22673903, PMID 15489334, PMID 15632090